One subsystem of Gut microbiome atlas model msp_0007, a genome-scale metabolic model of Bacteroides ovatus (metagenomic species pangenome msp_0007): 13 reactions.
The model file names no subsystems; reactions are grouped by the subsystem or pathway that their identifiers have in BiGG, VMH, KEGG or MetaCyc, so a group may be only a fragment of its pathway.

1. 1-(5-Phospho-D-ribosyl)-ATP:pyrophosphate phosphoribosyl-transferase, EC 2.4.2.17
   ATP + PRPP -> PPi + Phosphoribosyl-ATP  (cytosol)

2. Phosphoribosyl-ATP pyrophosphohydrolase, EC 3.6.1.31
   H2O + Phosphoribosyl-ATP -> PPi + Phosphoribosyl-AMP  (cytosol)

3. 1-(5-phospho-D-ribosyl)-AMP 1,6-hydrolase, EC 3.5.4.19
   H2O + Phosphoribosyl-AMP <-> phosphoribosylformiminoaicar-phosphate  (cytosol)

4. N-(5'-Phospho-D-ribosylformimino)-5-amino-1-, EC 5.3.1.16
   phosphoribosylformiminoaicar-phosphate <-> phosphoribulosylformimino-AICAR-phosphate  (cytosol)

5. Imidazole-glycerol-3-phosphate synthase, EC 2.4.2.-, 4.1.3.-, 4.3.2.10
   L-Glutamine + phosphoribulosylformimino-AICAR-phosphate -> L-Glutamate + H+ + D-erythro-imidazol-glycerol-phosphate + AICAR  (cytosol)

6. 5-Formiminotetrahydrofolate:L-glutamate N-formiminotransferase, EC 2.1.2.5
   L-Glutamate + 5-Formiminotetrahydrofolate <-> Tetrahydrofolate + N-Formimino-L-glutamate  (cytosol)

7. 5-Amino-2-oxopentanoate:2-oxoglutarate aminotransferase, EC 2.6.1.9
   2-Oxoglutarate + L-histidinol-phosphate <-> L-Glutamate + imidazole acetol-phosphate  (cytosol)

8. D-erythro-1-(Imidazol-4-yl)glycerol 3-phosphate hydro-lyase, EC 4.2.1.19
   D-erythro-imidazol-glycerol-phosphate -> H2O + imidazole acetol-phosphate  (cytosol)

9. Nalpha-(beta-alanyl)-L-histidine hydrolase, EC 3.4.13.3, 3.4.13.20
   H2O + Carnosine <-> beta-Alanine + L-Histidine  (cytosol)

10. L-Histidine ammonia-lyase, EC 4.3.1.3
   L-Histidine <-> NH3 + Urocanate  (cytosol)

11. 4-imidazolone-5-propanoate amidohydrolase, EC 3.5.2.7
   H2O + 4-Imidazolone-5-propanoate -> N-Formimino-L-glutamate  (cytosol)

12. 4,5-Dihydro-4-oxo-5-imidazolepropanoate hydro-lyase, EC 4.2.1.49
   4-Imidazolone-5-propanoate -> H2O + Urocanate  (cytosol)

13. L-Histidinol-phosphate phosphohydrolase, EC 3.1.3.15
   H2O + L-histidinol-phosphate -> Phosphate + H+ + L-Histidinol  (cytosol)

Subsystem: Histidine metabolism